A KEGG organism pathway
Organism: Thermoleophilum album (Prokaryotes > Bacteria > Actinomycetota > Thermoleophilum)
Derived from the reference map by orthology, which does not show that the pathway is active here.

Reaction sequence 1:
1) UMP <=> UDP. ATP + UMP <=> ADP + UDP (R00158, EC 2.7.4.22). Catalysed by uridylate kinase: JDY09_04900.
2) UDP <=> UTP. ATP + UDP <=> ADP + UTP (R00156, EC 2.7.4.6). Catalysed by nucleoside-diphosphate kinase: ndk (JDY09_06285).
3) UTP => CTP. ATP + UTP + Ammonia <=> ADP + Orthophosphate + CTP (R00571, EC 6.3.4.2). Catalysed by CTP synthase: JDY09_05560. Alternatively: ATP + UTP + L-Glutamine + H2O <=> ADP + Orthophosphate + CTP + L-Glutamate (R00573, EC 6.3.4.2). Catalysed by CTP synthase: JDY09_05560.
4) CTP <=> CDP. ATP + CDP <=> ADP + CTP (R00570, EC 2.7.4.6). Catalysed by nucleoside-diphosphate kinase: ndk.

Reaction sequence 2:
1) L-Aspartate => Iminoaspartate. L-Aspartate + Oxygen <=> Iminoaspartate + Hydrogen peroxide (R00481, EC 1.4.3.16). Catalysed by L-aspartate oxidase: JDY09_06930.
2) Iminoaspartate => Quinolinate. Quinolinate + 2 H2O + Orthophosphate <=> Iminoaspartate + Glycerone phosphate (R04292, EC 2.5.1.72). Catalysed by quinolinate synthase: nadA (JDY09_02670).
3) Quinolinate => Nicotinate D-ribonucleotide. Nicotinate D-ribonucleotide + Diphosphate + CO2 <=> Quinolinate + 5-Phospho-alpha-D-ribose 1-diphosphate (R03348, EC 2.4.2.19). Catalysed by nicotinate-nucleotide pyrophosphorylase (carboxylating): nadC (JDY09_02650).
4) Nicotinate D-ribonucleotide => Deamino-NAD+. ATP + Nicotinate D-ribonucleotide <=> Diphosphate + Deamino-NAD+ (R03005, EC 2.7.7.18). Catalysed by nicotinate-nucleotide adenylyltransferase: nadD (JDY09_06215).
5) Deamino-NAD+ => NAD+. ATP + Deamino-NAD+ + L-Glutamine + H2O <=> AMP + Diphosphate + NAD+ + L-Glutamate (R00257, EC 6.3.5.1). Catalysed by NAD+ synthase (glutamine-hydrolysing): JDY09_04995.

Reaction sequence 3:
1) Pantothenate => D-4'-Phosphopantothenate. ATP + Pantothenate <=> ADP + D-4'-Phosphopantothenate (R03018, EC 2.7.1.33). Catalysed by type III pantothenate kinase: JDY09_07800.
2) D-4'-Phosphopantothenate => (R)-4'-Phosphopantothenoyl-L-cysteine. CTP + D-4'-Phosphopantothenate + L-Cysteine <=> CMP + Diphosphate + (R)-4'-Phosphopantothenoyl-L-cysteine (R04231, EC 6.3.2.5). Catalysed by phosphopantothenoylcysteine decarboxylase / phosphopantothenate---cysteine ligase: coaBC (JDY09_05285).
3) (R)-4'-Phosphopantothenoyl-L-cysteine => Pantetheine 4'-phosphate. (R)-4'-Phosphopantothenoyl-L-cysteine <=> Pantetheine 4'-phosphate + CO2 (R03269, EC 4.1.1.36). Catalysed by phosphopantothenoylcysteine decarboxylase / phosphopantothenate---cysteine ligase: coaBC.
4) Pantetheine 4'-phosphate => Dephospho-CoA. ATP + Pantetheine 4'-phosphate <=> Diphosphate + Dephospho-CoA (R03035, EC 2.7.7.3). Catalysed by pantetheine-phosphate adenylyltransferase: coaD (JDY09_03980).
5) Dephospho-CoA => CoA. ATP + Dephospho-CoA <=> ADP + CoA (R00130, EC 2.7.1.24). Catalysed by dephospho-CoA kinase: JDY09_05980.

Reaction sequence 4:
1) IMP => N6-(1,2-Dicarboxyethyl)-AMP. GTP + IMP + L-Aspartate <=> GDP + Orthophosphate + N6-(1,2-Dicarboxyethyl)-AMP (R01135, EC 6.3.4.4). Catalysed by adenylosuccinate synthase: JDY09_09715.
2) N6-(1,2-Dicarboxyethyl)-AMP => AMP. N6-(1,2-Dicarboxyethyl)-AMP <=> Fumarate + AMP (R01083, EC 4.3.2.2). Catalysed by adenylosuccinate lyase: JDY09_00555.
3) AMP => ADP. ATP + AMP <=> 2 ADP (R00127, EC 2.7.4.3). Catalysed by adenylate kinase: JDY09_08615.
4) ADP => ATP. ATP + NDP <=> ADP + Nucleoside triphosphate (R00331, EC 2.7.4.6). Catalysed by nucleoside-diphosphate kinase: ndk.

Reaction sequence 5:
1) Octanoyl-[acp] => [Lipoyl-carrier protein E2]-N6-octanoyl-L-lysine. Octanoyl-[acp] + Lipoyl-carrier protein E2 <=> [Lipoyl-carrier protein E2]-N6-octanoyl-L-lysine + Acyl-carrier protein (R12427, EC 2.3.1.181). Catalysed by lipoyl(octanoyl) transferase: lipB (JDY09_00370).
2) [Lipoyl-carrier protein E2]-N6-octanoyl-L-lysine => Enzyme N6-(dihydrolipoyl)lysine. [Lipoyl-carrier protein E2]-N6-octanoyl-L-lysine + [Fe-S] cluster scaffold protein carrying a [4Fe-4S]2+ cluster + 2 S-Adenosyl-L-methionine + 2 Reduced [2Fe-2S] ferredoxin + 8 H+ <=> Enzyme N6-(dihydrolipoyl)lysine + [Fe-S] cluster scaffold protein + 2 Hydrogen sulfide + 4 Fe2+ + 2 L-Methionine + 2 5'-Deoxyadenosine + 2 Oxidized [2Fe-2S] ferredoxin (R12423, EC 2.8.1.8). Catalysed by lipoyl synthase: lipA (JDY09_00365).
3) From the substrate of step 1: Octanoyl-[acp] => [Glycine cleavage system H]-N6-octanoyl-L-lysine. Octanoyl-[acp] + Glycine cleavage system H <=> [Glycine cleavage system H]-N6-octanoyl-L-lysine + Acyl-carrier protein (R12428, EC 2.3.1.181). Catalysed by lipoyl(octanoyl) transferase: lipB.
4) [Glycine cleavage system H]-N6-octanoyl-L-lysine => Dihydrolipoylprotein. [Glycine cleavage system H]-N6-octanoyl-L-lysine + [Fe-S] cluster scaffold protein carrying a [4Fe-4S]2+ cluster + 2 S-Adenosyl-L-methionine + 2 Reduced [2Fe-2S] ferredoxin + 8 H+ <=> Dihydrolipoylprotein + [Fe-S] cluster scaffold protein + 2 Hydrogen sulfide + 4 Fe2+ + 2 L-Methionine + 2 5'-Deoxyadenosine + 2 Oxidized [2Fe-2S] ferredoxin (R12424, EC 2.8.1.8). Catalysed by lipoyl synthase: lipA.

Reaction sequence 6 (genes listed for only part of it):
1) GTP => 2,5-Diamino-6-(5-phospho-D-ribosylamino)pyrimidin-4(3H)-one. GTP + 4 H2O <=> Formate + 2,5-Diamino-6-(5-phospho-D-ribosylamino)pyrimidin-4(3H)-one + 2 Orthophosphate (R00425, EC 3.5.4.25). Catalysed by 3,4-dihydroxy 2-butanone 4-phosphate synthase / GTP cyclohydrolase II: JDY09_03950.
2) 2,5-Diamino-6-(5-phospho-D-ribosylamino)pyrimidin-4(3H)-one => 5-Amino-6-(5'-phosphoribosylamino)uracil. 2,5-Diamino-6-(5-phospho-D-ribosylamino)pyrimidin-4(3H)-one + H2O <=> 5-Amino-6-(5'-phosphoribosylamino)uracil + Ammonia (R03459, EC 3.5.4.26). Catalysed by diaminohydroxyphosphoribosylaminopyrimidine deaminase / 5-amino-6-(5-phosphoribosylamino)uracil reductase: ribD (JDY09_03940).
3) 5-Amino-6-(5'-phosphoribosylamino)uracil => 5-Amino-6-(5'-phospho-D-ribitylamino)uracil. 5-Amino-6-(5'-phospho-D-ribitylamino)uracil + NADP+ <=> 5-Amino-6-(5'-phosphoribosylamino)uracil + NADPH + H+ (R03458, EC 1.1.1.193). Catalysed by diaminohydroxyphosphoribosylaminopyrimidine deaminase / 5-amino-6-(5-phosphoribosylamino)uracil reductase: ribD.
4) 5-Amino-6-(5'-phospho-D-ribitylamino)uracil => 5-Amino-6-(1-D-ribitylamino)uracil. Reaction R07280. No gene is listed for this step.
5) New starting compound: D-Ribulose 5-phosphate => L-3,4-Dihydroxybutan-2-one 4-phosphate. D-Ribulose 5-phosphate <=> L-3,4-Dihydroxybutan-2-one 4-phosphate + Formate (R07281, EC 4.1.99.12). Catalysed by 3,4-dihydroxy 2-butanone 4-phosphate synthase / GTP cyclohydrolase II: JDY09_03950.
6) 5-Amino-6-(1-D-ribitylamino)uracil + L-3,4-Dihydroxybutan-2-one 4-phosphate => 6,7-Dimethyl-8-(D-ribityl)lumazine. 5-Amino-6-(1-D-ribitylamino)uracil + L-3,4-Dihydroxybutan-2-one 4-phosphate <=> 6,7-Dimethyl-8-(D-ribityl)lumazine + 2 H2O + Orthophosphate (R04457, EC 2.5.1.78). Catalysed by 6,7-dimethyl-8-ribityllumazine synthase: ribH (JDY09_03955).
7) 6,7-Dimethyl-8-(D-ribityl)lumazine => Riboflavin. 2 6,7-Dimethyl-8-(D-ribityl)lumazine <=> Riboflavin + 5-Amino-6-(1-D-ribitylamino)uracil (R00066, EC 2.5.1.9). Catalysed by riboflavin synthase: JDY09_03945.
8) Riboflavin => FMN. ATP + Riboflavin <=> ADP + FMN (R00549, EC 2.7.1.26). Catalysed by riboflavin kinase / FMN adenylyltransferase: ribF (JDY09_05220).
9) FMN => FAD. ATP + FMN <=> Diphosphate + FAD (R00161, EC 2.7.7.2). Catalysed by riboflavin kinase / FMN adenylyltransferase: ribF.

Reaction sequence 7 (genes listed for only part of it):
1) Uroporphyrinogen III => Precorrin 2. 2 S-Adenosyl-L-methionine + Uroporphyrinogen III <=> 2 S-Adenosyl-L-homocysteine + Precorrin 2 (R03194, EC 2.1.1.107). Catalysed by uroporphyrinogen III methyltransferase / synthase: cobA (JDY09_09575).
2) Precorrin 2 => Precorrin 3A. S-Adenosyl-L-methionine + Precorrin 2 <=> S-Adenosyl-L-homocysteine + Precorrin 3A + H+ (R03948, EC 2.1.1.130). Catalysed by precorrin-2 C20-methyltransferase / precorrin-3B C17-methyltransferase: cobJ (JDY09_07140).
3) Precorrin 3A => Precorrin 3B. Reaction R05217. No gene is listed for this step.
4) Precorrin 3B => Precorrin 4. S-Adenosyl-L-methionine + Precorrin 3B <=> S-Adenosyl-L-homocysteine + Precorrin 4 (R05180, EC 2.1.1.131). Catalysed by precorrin-2 C20-methyltransferase / precorrin-3B C17-methyltransferase: cobJ.
5) Precorrin 4 => Precorrin 5. S-Adenosyl-L-methionine + Precorrin 4 <=> S-Adenosyl-L-homocysteine + Precorrin 5 (R05181, EC 2.1.1.133). Catalysed by precorrin-4/cobalt-precorrin-4 C11-methyltransferase: cobM (JDY09_07120).
6) Precorrin 5 => Precorrin 6X. Reaction R05219. No gene is listed for this step.
7) Precorrin 6X => Precorrin 6Y. Precorrin 6Y + NADP+ <=> Precorrin 6X + NADPH + H+ (R05150, EC 1.3.1.54). Catalysed by precorrin-6A/cobalt-precorrin-6A reductase: JDY09_07135.
8) Precorrin 6Y => Precorrin 8X. 2 S-Adenosyl-L-methionine + Precorrin 6Y <=> 2 S-Adenosyl-L-homocysteine + Precorrin 8X + CO2 (R05149, EC 2.1.1.132). Catalysed by precorrin-6B C5,15-methyltransferase / cobalt-precorrin-6B C5,C15-methyltransferase: cbiE (JDY09_07105).
9) Precorrin 8X => Hydrogenobyrinate. Reaction R05177. No gene is listed for this step.
10) Hydrogenobyrinate => Hydrogenobyrinate a,c diamide. Hydrogenobyrinate + 2 L-Glutamine + 2 ATP + 2 H2O <=> Hydrogenobyrinate a,c diamide + 2 Orthophosphate + 2 L-Glutamate + 2 ADP (R05224, EC 6.3.5.9). Catalysed by cobyrinic acid a,c-diamide synthase: JDY09_07095.
11) Hydrogenobyrinate a,c diamide => Cob(II)yrinate a,c diamide. Hydrogenobyrinate a,c diamide + Cobalt ion + ATP + H2O <=> Cob(II)yrinate a,c diamide + Orthophosphate + ADP + H+ (R05227, EC 6.6.1.2). Catalysed by cobaltochelatase CobN: cobN (JDY09_07080).

Reaction sequence 8 (genes listed for only part of it):
1) L-Glutamyl-tRNA(Glu) => (S)-4-Amino-5-oxopentanoate. L-Glutamyl-tRNA(Glu) + NADPH + H+ <=> (S)-4-Amino-5-oxopentanoate + tRNA(Glu) + NADP+ (R04109, EC 1.2.1.70). Catalysed by glutamyl-tRNA reductase: JDY09_09565.
2) (S)-4-Amino-5-oxopentanoate => 5-Aminolevulinate. 5-Aminolevulinate <=> (S)-4-Amino-5-oxopentanoate (R02272, EC 5.4.3.8). Catalysed by glutamate-1-semialdehyde 2,1-aminomutase: JDY09_09800.
3) 5-Aminolevulinate => Porphobilinogen. 2 5-Aminolevulinate <=> Porphobilinogen + 2 H2O (R00036, EC 4.2.1.24). Catalysed by porphobilinogen synthase: hemB (JDY09_09810).
4) Porphobilinogen => Hydroxymethylbilane. 4 Porphobilinogen + H2O <=> Hydroxymethylbilane + 4 Ammonia (R00084, EC 2.5.1.61). Catalysed by hydroxymethylbilane synthase: JDY09_09570.
5) Hydroxymethylbilane => Uroporphyrinogen III. Hydroxymethylbilane <=> Uroporphyrinogen III + H2O (R03165, EC 4.2.1.75). Catalysed by uroporphyrinogen III methyltransferase / synthase: cobA.
6) Uroporphyrinogen III => Precorrin 2. Reaction R03194 (cobA), as in step 1 of reaction sequence 7.
7) Precorrin 2 => Sirohydrochlorin. Precorrin 2 + NAD+ <=> Sirohydrochlorin + NADH + H+ (R03947, EC 1.3.1.76). Catalysed by precorrin-2 dehydrogenase: JDY09_09540.
8) Sirohydrochlorin => Siroheme. Reaction R02864. No gene is listed for this step.

Reaction sequence 9 (genes listed for only part of it):
1) Sulfur-carrier protein => Adenylyl-[sulfur-carrier protein]. Reaction R07459. No gene is listed for this step.
2) Adenylyl-[sulfur-carrier protein] => Thiocarboxy-[sulfur-carrier protein]. [Enzyme]-S-sulfanylcysteine + Adenylyl-[sulfur-carrier protein] + Reduced acceptor <=> AMP + Thiocarboxy-[sulfur-carrier protein] + [Enzyme]-cysteine + Acceptor (R07461, EC 2.8.1.4). Catalysed by tRNA uracil 4-sulfurtransferase: thiI (JDY09_01000).
3) New starting compound: Glycine => Iminoglycine. Glycine + Oxygen <=> Iminoglycine + Hydrogen peroxide (R07463, EC 1.4.3.19). Catalysed by glycine oxidase: thiO (JDY09_00440).
4) 1-Deoxy-D-xylulose 5-phosphate + Iminoglycine + Thiocarboxy-[sulfur-carrier protein] => 2-[(2R,5Z)-2-Carboxy-4-methylthiazol-5(2H)-ylidene]ethyl phosphate. 1-Deoxy-D-xylulose 5-phosphate + Iminoglycine + Thiocarboxy-[sulfur-carrier protein] <=> 2-[(2R,5Z)-2-Carboxy-4-methylthiazol-5(2H)-ylidene]ethyl phosphate + Sulfur-carrier protein + 2 H2O (R10247, EC 2.8.1.10). Catalysed by thiazole synthase: JDY09_00450.
5) 2-[(2R,5Z)-2-Carboxy-4-methylthiazol-5(2H)-ylidene]ethyl phosphate => 2-(2-Carboxy-4-methylthiazol-5-yl)ethyl phosphate. Reaction R09977. No gene is listed for this step.
6) New starting compound: Aminoimidazole ribotide => 4-Amino-2-methyl-5-(phosphooxymethyl)pyrimidine. Aminoimidazole ribotide + S-Adenosyl-L-methionine <=> 4-Amino-2-methyl-5-(phosphooxymethyl)pyrimidine + 5'-Deoxyadenosine + L-Methionine + Formate + CO (R03472, EC 4.1.99.17). Catalysed by phosphomethylpyrimidine synthase: thiC (JDY09_05705).
7) 4-Amino-2-methyl-5-(phosphooxymethyl)pyrimidine => 4-Amino-5-hydroxymethyl-2-methylpyrimidine diphosphate. ATP + 4-Amino-2-methyl-5-(phosphooxymethyl)pyrimidine <=> ADP + 4-Amino-5-hydroxymethyl-2-methylpyrimidine diphosphate (R04509, EC 2.7.4.7). Catalysed by hydroxymethylpyrimidine/phosphomethylpyrimidine kinase: JDY09_04080.
8) 4-Amino-5-hydroxymethyl-2-methylpyrimidine diphosphate + 2-(2-Carboxy-4-methylthiazol-5-yl)ethyl phosphate => Thiamin monophosphate. 4-Amino-5-hydroxymethyl-2-methylpyrimidine diphosphate + 2-(2-Carboxy-4-methylthiazol-5-yl)ethyl phosphate <=> Thiamin monophosphate + Diphosphate + CO2 (R10712, EC 2.5.1.3). Catalysed by thiamine-phosphate pyrophosphorylase: JDY09_00425.
9) Thiamin monophosphate => Thiamin diphosphate. ATP + Thiamin monophosphate <=> ADP + Thiamin diphosphate (R00617, EC 2.7.4.16). Catalysed by thiamine-monophosphate kinase: thiL (JDY09_09650).

Reaction sequence 10:
1) L-Glutamine => Carbamoyl phosphate. 2 ATP + L-Glutamine + HCO3- + H2O <=> 2 ADP + Orthophosphate + L-Glutamate + Carbamoyl phosphate (R00575, EC 6.3.5.5). Catalysed by carbamoyl-phosphate synthase large subunit: carB (JDY09_05315); carbamoyl-phosphate synthase small subunit: carA (JDY09_05320).
2) Carbamoyl phosphate => N-Carbamoyl-L-aspartate. Carbamoyl phosphate + L-Aspartate <=> Orthophosphate + N-Carbamoyl-L-aspartate (R01397, EC 2.1.3.2). Catalysed by aspartate carbamoyltransferase catalytic subunit: JDY09_05335.
3) N-Carbamoyl-L-aspartate => (S)-Dihydroorotate. (S)-Dihydroorotate + H2O <=> N-Carbamoyl-L-aspartate (R01993, EC 3.5.2.3). Catalysed by dihydroorotase: JDY09_05330.
4) (S)-Dihydroorotate => Orotate. (S)-Dihydroorotate + NAD+ <=> Orotate + H+ + NADH (R01869, EC 1.3.1.14). Catalysed by dihydroorotate dehydrogenase electron transfer subunit: JDY09_05310; dihydroorotate dehydrogenase (NAD+) catalytic subunit: JDY09_05305.
5) Orotate + 5-Phospho-alpha-D-ribose 1-diphosphate => Orotidine 5'-phosphate. Orotidine 5'-phosphate + Diphosphate <=> Orotate + 5-Phospho-alpha-D-ribose 1-diphosphate (R01870, EC 2.4.2.10). Catalysed by orotate phosphoribosyltransferase: pyrE (JDY09_09610).
6) Orotidine 5'-phosphate => UMP. Orotidine 5'-phosphate <=> UMP + CO2 (R00965, EC 4.1.1.23). Catalysed by orotidine-5'-phosphate decarboxylase: pyrF (JDY09_06850).

Reaction sequence 11 (genes listed for only part of it):
1) Cob(II)yrinate a,c diamide => Adenosyl cobyrinate a,c diamide. 2 ATP + 2 Cob(II)yrinate a,c diamide + [Reduced NADPH---hemoprotein reductase] <=> 2 Triphosphate + 2 Adenosyl cobyrinate a,c diamide + [Oxidized NADPH---hemoprotein reductase] (R12184, EC 2.5.1.17). Catalysed by cob(I)alamin adenosyltransferase: JDY09_06490; cob(I)alamin adenosyltransferase: cobO (JDY09_07090).
2) Adenosyl cobyrinate a,c diamide => Adenosyl cobyrinate hexaamide. Adenosyl cobyrinate a,c diamide + 4 L-Glutamine + 4 ATP + 4 H2O <=> Adenosyl cobyrinate hexaamide + 4 L-Glutamate + 4 Orthophosphate + 4 ADP (R05225, EC 6.3.5.10). Catalysed by adenosylcobyric acid synthase: JDY09_07045.
3) Adenosyl cobyrinate hexaamide => Adenosyl cobinamide. ATP + Adenosyl cobyrinate hexaamide + (R)-1-Aminopropan-2-ol <=> ADP + Orthophosphate + Adenosyl cobinamide (R07302, EC 6.3.1.10). Catalysed by adenosylcobinamide-phosphate synthase: JDY09_07035.
4) Adenosyl cobinamide => Adenosyl cobinamide phosphate. Reaction R05221 or R06558. No gene is listed for this step.
Alternative to steps 3-4: Adenosyl cobyrinate hexaamide => Adenosyl cobinamide phosphate. Adenosyl cobyrinate hexaamide + D-1-Aminopropan-2-ol O-phosphate + ATP <=> Adenosyl cobinamide phosphate + ADP + Orthophosphate (R06529, EC 6.3.1.10). Catalysed by adenosylcobinamide-phosphate synthase: JDY09_07035.
5) Adenosyl cobinamide phosphate => Adenosine-GDP-cobinamide. Reaction R05222. No gene is listed for this step.
6) New starting compound: Dimethylbenzimidazole => N1-(5-Phospho-alpha-D-ribosyl)-5,6-dimethylbenzimidazole. Nicotinate D-ribonucleotide + Dimethylbenzimidazole <=> Nicotinate + N1-(5-Phospho-alpha-D-ribosyl)-5,6-dimethylbenzimidazole + H+ (R04148, EC 2.4.2.21). Catalysed by nicotinate-nucleotide--dimethylbenzimidazole phosphoribosyltransferase: cobT (JDY09_06995).
7) N1-(5-Phospho-alpha-D-ribosyl)-5,6-dimethylbenzimidazole => alpha-Ribazole. Reaction R04594. No gene is listed for this step.
8) Adenosine-GDP-cobinamide + alpha-Ribazole => Cobamide coenzyme. Cobamide coenzyme + GMP <=> Adenosine-GDP-cobinamide + alpha-Ribazole (R05223, EC 2.7.8.26). Catalysed by adenosylcobinamide-GDP ribazoletransferase: JDY09_06990.

Reaction sequence 12 (genes listed for only part of it):
1) Chorismate <=> Isochorismate. Reaction R01717. No gene is listed for this step.
2) Isochorismate => 2-Succinyl-5-enolpyruvyl-6-hydroxy-3-cyclohexene-1-carboxylate. Isochorismate + 2-Oxoglutarate <=> 2-Succinyl-5-enolpyruvyl-6-hydroxy-3-cyclohexene-1-carboxylate + CO2 (R08165, EC 2.2.1.9). Catalysed by 2-succinyl-5-enolpyruvyl-6-hydroxy-3-cyclohexene-1-carboxylate synthase: menD (JDY09_04405).
3) 2-Succinyl-5-enolpyruvyl-6-hydroxy-3-cyclohexene-1-carboxylate => (1R,6R)-6-Hydroxy-2-succinylcyclohexa-2,4-diene-1-carboxylate. Reaction R08166. No gene is listed for this step.
4) (1R,6R)-6-Hydroxy-2-succinylcyclohexa-2,4-diene-1-carboxylate => 2-Succinylbenzoate. Reaction R04031. No gene is listed for this step.
5) 2-Succinylbenzoate => 2-Succinylbenzoyl-CoA. ATP + 2-Succinylbenzoate + CoA <=> AMP + Diphosphate + 2-Succinylbenzoyl-CoA (R04030, EC 6.2.1.26). Catalysed by o-succinylbenzoate---CoA ligase: JDY09_04425.
6) 2-Succinylbenzoyl-CoA => 1,4-Dihydroxy-2-naphthoyl-CoA. 2-Succinylbenzoyl-CoA <=> 1,4-Dihydroxy-2-naphthoyl-CoA + H2O (R07263, EC 4.1.3.36). Catalysed by naphthoate synthase: menB (JDY09_04420).
7) 1,4-Dihydroxy-2-naphthoyl-CoA => 1,4-Dihydroxy-2-naphthoate. Reaction R07262. No gene is listed for this step.
8) 1,4-Dihydroxy-2-naphthoate + all-trans-Polyprenyl diphosphate => Demethylmenaquinol. all-trans-Polyprenyl diphosphate + 1,4-Dihydroxy-2-naphthoate <=> Demethylmenaquinol + Diphosphate + CO2 (R10757, EC 2.5.1.74). Catalysed by 1,4-dihydroxy-2-naphthoate polyprenyltransferase: JDY09_04415.
9) Demethylmenaquinol => Menaquinol. Demethylmenaquinol + S-Adenosyl-L-methionine <=> Menaquinol + S-Adenosyl-L-homocysteine (R09736, EC 2.1.1.163). Catalysed by demethylmenaquinone methyltransferase / 2-methoxy-6-polyprenyl-1,4-benzoquinol methylase: ubiE (JDY09_09775).

Reaction sequence 13 (genes listed for only part of it):
1) L-Valine <=> 3-Methyl-2-oxobutanoic acid. L-Valine + 2-Oxoglutarate <=> 3-Methyl-2-oxobutanoic acid + L-Glutamate (R01214, EC 2.6.1.42). Catalysed by branched-chain amino acid aminotransferase: JDY09_04495, JDY09_09740.
2) 3-Methyl-2-oxobutanoic acid => 2-Dehydropantoate. 5,10-Methylenetetrahydrofolate + 3-Methyl-2-oxobutanoic acid + H2O <=> Tetrahydrofolate + 2-Dehydropantoate (R01226, EC 2.1.2.11). Catalysed by 3-methyl-2-oxobutanoate hydroxymethyltransferase: panB (JDY09_05945).
3) 2-Dehydropantoate => (R)-Pantoate. Reaction R02472. No gene is listed for this step.
4) New starting compound: L-Aspartate => beta-Alanine. L-Aspartate <=> beta-Alanine + CO2 (R00489, EC 4.1.1.11). Catalysed by aspartate 1-decarboxylase: JDY09_05940.
5) (R)-Pantoate + beta-Alanine => Pantothenate. ATP + (R)-Pantoate + beta-Alanine <=> AMP + Diphosphate + Pantothenate (R02473, EC 6.3.2.1). Catalysed by pantoate--beta-alanine ligase: JDY09_05935.

Reaction sequence 14 (genes listed for only part of it):
1) 5-Amino-6-(1-D-ribitylamino)uracil => 5-Amino-5-(4-hydroxybenzyl)-6-(D-ribitylimino)-5,6-dihydrouracil. Reaction R12161. No gene is listed for this step.
2) 5-Amino-5-(4-hydroxybenzyl)-6-(D-ribitylimino)-5,6-dihydrouracil => 7,8-Didemethyl-8-hydroxy-5-deazariboflavin. Reaction R12162. No gene is listed for this step.
3) New starting compound: (2S)-2-Phospholactate => (2S)-Lactyl-2-diphospho-5'-guanosine. (2S)-2-Phospholactate + GTP <=> (2S)-Lactyl-2-diphospho-5'-guanosine + Diphosphate (R09397, EC 2.7.7.68). Catalysed by 2-phospho-L-lactate/phosphoenolpyruvate guanylyltransferase: cofC (JDY09_03400).
4) (2S)-Lactyl-2-diphospho-5'-guanosine + 7,8-Didemethyl-8-hydroxy-5-deazariboflavin => Coenzyme F420-0. 7,8-Didemethyl-8-hydroxy-5-deazariboflavin + (2S)-Lactyl-2-diphospho-5'-guanosine <=> Coenzyme F420-0 + GMP (R09398, EC 2.7.8.28). Catalysed by LPPG:FO 2-phospho-L-lactate transferase: cofD (JDY09_03405).
5) Coenzyme F420-0 => Coenzyme F420-1. Coenzyme F420-0 + GTP + L-Glutamate <=> Coenzyme F420-1 + GDP + Orthophosphate (R09399, EC 6.3.2.31). Catalysed by coenzyme F420-0:L-glutamate ligase / coenzyme F420-1:gamma-L-glutamate ligase: cofE (JDY09_03395).
6) Coenzyme F420-1 => Coenzyme F420. Coenzyme F420-1 + GTP + L-Glutamate <=> Coenzyme F420 + GDP + Orthophosphate (R09400, EC 6.3.2.34). Catalysed by coenzyme F420-0:L-glutamate ligase / coenzyme F420-1:gamma-L-glutamate ligase: cofE.

Reaction sequence 15 (genes listed for only part of it):
1) GTP => (8S)-3',8-Cyclo-7,8-dihydroguanosine 5'-triphosphate. GTP + S-Adenosyl-L-methionine + Reduced acceptor <=> (8S)-3',8-Cyclo-7,8-dihydroguanosine 5'-triphosphate + 5'-Deoxyadenosine + L-Methionine + Acceptor (R09394, EC 4.1.99.22). Catalysed by GTP 3',8-cyclase: moaA (JDY09_01495).
2) (8S)-3',8-Cyclo-7,8-dihydroguanosine 5'-triphosphate => Precursor Z. (8S)-3',8-Cyclo-7,8-dihydroguanosine 5'-triphosphate + H2O <=> Precursor Z + Diphosphate (R11372, EC 4.6.1.17). Catalysed by cyclic pyranopterin monophosphate synthase: JDY09_01505.
3) Precursor Z => Molybdopterin. Precursor Z + 2 Thiocarboxy-[sulfur-carrier protein] <=> Molybdopterin + 2 Sulfur-carrier protein (R09395, EC 2.8.1.12). Catalysed by MoaE-MoaD fusion protein: JDY09_01500.
4) Molybdopterin => Adenylated molybdopterin. Reaction R09726. No gene is listed for this step.
5) Adenylated molybdopterin => Molybdoenzyme molybdenum cofactor. Adenylated molybdopterin + Molybdate <=> Molybdoenzyme molybdenum cofactor + AMP + H2O (R09735, EC 2.10.1.1). Catalysed by molybdopterin molybdotransferase: JDY09_01510.

Reaction sequence 16 (genes listed for only part of it):
1) Tetrahydrofolate => 5,10-Methylenetetrahydrofolate. 5,10-Methylenetetrahydrofolate + Glycine + H2O <=> Tetrahydrofolate + L-Serine (R00945, EC 2.1.2.1). Catalysed by glycine hydroxymethyltransferase: JDY09_02235.
2) 5,10-Methylenetetrahydrofolate <=> 5,10-Methenyltetrahydrofolate. 5,10-Methylenetetrahydrofolate + NADP+ <=> 5,10-Methenyltetrahydrofolate + NADPH (R01220, EC 1.5.1.5). Catalysed by methylenetetrahydrofolate dehydrogenase (NADP+) / methenyltetrahydrofolate cyclohydrolase: folD (JDY09_04340).
3) 5,10-Methenyltetrahydrofolate <=> 10-Formyltetrahydrofolate. 5,10-Methenyltetrahydrofolate + H2O <=> 10-Formyltetrahydrofolate + H+ (R01655, EC 3.5.4.9). Catalysed by methylenetetrahydrofolate dehydrogenase (NADP+) / methenyltetrahydrofolate cyclohydrolase: folD.
4) 10-Formyltetrahydrofolate => Tetrahydrofolate. Reaction R00943. No gene is listed for this step.

Reaction sequence 17 (genes listed for only part of it):
1) Pimeloyl-[acyl-carrier protein] => 8-Amino-7-oxononanoate. Reaction R10124. No gene is listed for this step.
2) New starting compound: Pimeloyl-CoA => 8-Amino-7-oxononanoate. Reaction R03210. No gene is listed for this step.
3) 8-Amino-7-oxononanoate => 7,8-Diaminononanoate. S-Adenosyl-L-methionine + 8-Amino-7-oxononanoate <=> S-Adenosyl-4-methylthio-2-oxobutanoate + 7,8-Diaminononanoate (R03231, EC 2.6.1.62). Catalysed by adenosylmethionine---8-amino-7-oxononanoate aminotransferase: bioA (JDY09_08475).
4) 7,8-Diaminononanoate => Dethiobiotin. ATP + 7,8-Diaminononanoate + CO2 <=> ADP + Orthophosphate + Dethiobiotin (R03182, EC 6.3.3.3). Catalysed by dethiobiotin synthetase: bioD (JDY09_08445).
5) Dethiobiotin => Biotin. Dethiobiotin + Sulfur donor + 2 S-Adenosyl-L-methionine + 2 e- + 2 H+ <=> Biotin + 2 L-Methionine + 2 5'-Deoxyadenosine (R01078, EC 2.8.1.6). Catalysed by biotin synthase: bioB (JDY09_08435).

Further reactions:
Cobalt-sirohydrochlorin => Cobalt-factor III. Cobalt-sirohydrochlorin + S-Adenosyl-L-methionine <=> Cobalt-factor III + S-Adenosyl-L-homocysteine (R05808, EC 2.1.1.151). Catalysed by precorrin-2 C20-methyltransferase / precorrin-3B C17-methyltransferase: cobJ.
Cobalt-precorrin 4 => Cobalt-precorrin 5A. Cobalt-precorrin 4 + S-Adenosyl-L-methionine <=> Cobalt-precorrin 5A + S-Adenosyl-L-homocysteine (R05810, EC 2.1.1.271). Catalysed by precorrin-4/cobalt-precorrin-4 C11-methyltransferase: cobM.
Cobalt-precorrin 5B => Cobalt-precorrin 6. Cobalt-precorrin 5B + S-Adenosyl-L-methionine <=> Cobalt-precorrin 6 + S-Adenosyl-L-homocysteine (R07773, EC 2.1.1.195). Catalysed by cobalt-precorrin-5B (C1)-methyltransferase: JDY09_07130.
Cobalt-precorrin 6 => Cobalt-dihydro-precorrin 6. Cobalt-precorrin 6 + NADH + H+ <=> Cobalt-dihydro-precorrin 6 + NAD+ (R05812, EC 1.3.1.106). Catalysed by precorrin-6A/cobalt-precorrin-6A reductase: JDY09_07135.
Cobalt-dihydro-precorrin 6 => Cobalt-precorrin 7. Cobalt-dihydro-precorrin 6 + S-Adenosyl-L-methionine <=> Cobalt-precorrin 7 + S-Adenosyl-L-homocysteine + CO2 (R07774, EC 2.1.1.196). Catalysed by precorrin-6B C5,15-methyltransferase / cobalt-precorrin-6B C5,C15-methyltransferase: cbiE.
Cobalt-precorrin 7 => Cobalt-precorrin 8. Cobalt-precorrin 7 + S-Adenosyl-L-methionine <=> Cobalt-precorrin 8 + S-Adenosyl-L-homocysteine (R07775, EC 2.1.1.289). Catalysed by precorrin-6B C5,15-methyltransferase / cobalt-precorrin-6B C5,C15-methyltransferase: cbiE.
Cobyrinate => Cob(II)yrinate a,c diamide. Cobyrinate + 2 L-Glutamine + 2 ATP + 2 H2O <=> Cob(II)yrinate a,c diamide + 2 L-Glutamate + 2 ADP + 2 Orthophosphate (R05815, EC 6.3.5.11). Catalysed by cobyrinic acid a,c-diamide synthase: JDY09_07095.
L-Glutamate => L-Glutamyl-tRNA(Glu). tRNA(Glu) + L-Glutamate + ATP <=> L-Glutamyl-tRNA(Glu) + Diphosphate + AMP (R05578, EC 6.1.1.17). Catalysed by glutamyl-tRNA synthetase: JDY09_04285.
Malonyl-[acp] methyl ester => 3-Ketoglutaryl-[acp] methyl ester. Malonyl-[acp] methyl ester + Malonyl-[acyl-carrier protein] <=> 3-Ketoglutaryl-[acp] methyl ester + CO2 + Acyl-carrier protein (R10115, EC 2.3.1.179). Catalysed by 3-oxoacyl-[acyl-carrier-protein] synthase II: JDY09_07810.
3-Ketoglutaryl-[acp] methyl ester => 3-Hydroxyglutaryl-[acp] methyl ester. 3-Ketoglutaryl-[acp] methyl ester + NADPH + H+ <=> 3-Hydroxyglutaryl-[acp] methyl ester + NADP+ (R10116, EC 1.1.1.100). Catalysed by 3-oxoacyl-[acyl-carrier protein] reductase: fabG (JDY09_07820), JDY09_08390.
Glutaryl-[acp] methyl ester => 3-Ketopimeloyl-[acp] methyl ester. Glutaryl-[acp] methyl ester + Malonyl-[acyl-carrier protein] <=> 3-Ketopimeloyl-[acp] methyl ester + CO2 + Acyl-carrier protein (R10119, EC 2.3.1.179). Catalysed by 3-oxoacyl-[acyl-carrier-protein] synthase II: JDY09_07810.
3-Ketopimeloyl-[acp] methyl ester => 3-Hydroxypimeloyl-[acp] methyl ester. 3-Ketopimeloyl-[acp] methyl ester + NADPH + H+ <=> 3-Hydroxypimeloyl-[acp] methyl ester + NADP+ (R10120, EC 1.1.1.100). Catalysed by 3-oxoacyl-[acyl-carrier protein] reductase: fabG, JDY09_08390.
2-Methoxy-6-all-trans-polyprenyl-1,4-benzoquinol => 5-Methoxy-2-methyl-3-(all-trans-polyprenyl)benzene-1,4-diol. S-Adenosyl-L-methionine + 2-Methoxy-6-all-trans-polyprenyl-1,4-benzoquinol <=> S-Adenosyl-L-homocysteine + 5-Methoxy-2-methyl-3-(all-trans-polyprenyl)benzene-1,4-diol (R09737, EC 2.1.1.201). Catalysed by demethylmenaquinone methyltransferase / 2-methoxy-6-polyprenyl-1,4-benzoquinol methylase: ubiE.
D-Mannose 1-phosphate => GDP-mannose. GTP + D-Mannose 1-phosphate <=> Diphosphate + GDP-mannose (R00885, EC 2.7.7.13). Catalysed by mannose-1-phosphate guanylyltransferase: JDY09_02570.
7,8-Dihydroneopterin => 6-(Hydroxymethyl)-7,8-dihydropterin. 7,8-Dihydroneopterin <=> Glycolaldehyde + 6-(Hydroxymethyl)-7,8-dihydropterin (R03504, EC 4.1.2.25). Catalysed by 7,8-dihydroneopterin aldolase/epimerase/oxygenase: folB (JDY09_07845).
6-(Hydroxymethyl)-7,8-dihydropterin => Dihydropteroate. 6-(Hydroxymethyl)-7,8-dihydropterin + 4-Aminobenzoate <=> Dihydropteroate + H2O (R03066, EC 2.5.1.15). Catalysed by dihydropteroate synthase: folP (JDY09_03605), folP (JDY09_07850).
6-Hydroxymethyl-7,8-dihydropterin diphosphate => Dihydropteroate. 6-Hydroxymethyl-7,8-dihydropterin diphosphate + 4-Aminobenzoate <=> Diphosphate + Dihydropteroate (R03067, EC 2.5.1.15). Catalysed by dihydropteroate synthase: folP.
Dihydropteroate => Dihydrofolate. ATP + Dihydropteroate + L-Glutamate <=> ADP + Orthophosphate + Dihydrofolate (R02237, EC 6.3.2.12, 6.3.2.17). Catalysed by dihydrofolate synthase / folylpolyglutamate synthase: JDY09_06295.
3-Aminopropanal => beta-Alanine. 3-Aminopropanal + NAD+ + H2O <=> beta-Alanine + NADH + H+ (R00904, EC 1.2.1.3). Catalysed by aldehyde dehydrogenase (NAD+): JDY09_08500.
8-Amino-7-(carboxyamino)nonanoate => Dethiobiotin. 8-Amino-7-(carboxyamino)nonanoate + ATP <=> Dethiobiotin + ADP + Orthophosphate (R12934, EC 6.3.3.3). Catalysed by dethiobiotin synthetase: bioD.
Siroheme => 12,18-Didecarboxysiroheme. Siroheme <=> 12,18-Didecarboxysiroheme + 2 CO2 (R12000, EC 4.1.1.111). Catalysed by siroheme decarboxylase: JDY09_09805.
D-Ribose 5-phosphate + D-Glyceraldehyde 3-phosphate + L-Glutamine => Pyridoxal phosphate. D-Ribose 5-phosphate + D-Glyceraldehyde 3-phosphate + L-Glutamine <=> Pyridoxal phosphate + L-Glutamate + 3 H2O + Orthophosphate (R10089, EC 4.3.3.6). Catalysed by pyridoxal 5'-phosphate synthase pdxS subunit: pdxS (JDY09_05470); pyridoxal 5'-phosphate synthase pdxT subunit: pdxT (JDY09_05465).
7,8-Dihydroneopterin 3'-triphosphate => 7,8-Dihydroneopterin. 7,8-Dihydroneopterin 3'-triphosphate + 3 H2O <=> 7,8-Dihydroneopterin + 3 Orthophosphate (R04620, EC 3.1.3.1). Catalysed by alkaline phosphatase D: JDY09_02365.
Heme => Heme O. Heme + H2O + trans,trans-Farnesyl diphosphate <=> Heme O + Diphosphate (R07411, EC 2.5.1.141). Catalysed by heme o synthase: JDY09_06650.
Heme O => Heme A. Heme O + H2O + 2 Acceptor <=> Heme A + 2 Reduced acceptor (R07412, EC 1.17.99.9). Catalysed by heme a synthase: JDY09_06645.
4-Methyl-5-(2-phosphooxyethyl)thiazole + 4-Amino-5-hydroxymethyl-2-methylpyrimidine diphosphate => Thiamin monophosphate. 4-Amino-5-hydroxymethyl-2-methylpyrimidine diphosphate + 4-Methyl-5-(2-phosphooxyethyl)thiazole <=> Diphosphate + Thiamin monophosphate (R03223, EC 2.5.1.3). Catalysed by thiamine-phosphate pyrophosphorylase: JDY09_00425.
NAD+ => NADP+. ATP + NAD+ <=> ADP + NADP+ (R00104, EC 2.7.1.23). Catalysed by NAD+ kinase: JDY09_05570.
Tetrahydrofolate <=> THF-L-glutamate. ATP + Tetrahydrofolate + L-Glutamate <=> ADP + Orthophosphate + THF-L-glutamate (R00942, EC 6.3.2.17). Catalysed by dihydrofolate synthase / folylpolyglutamate synthase: JDY09_06295.
4-Amino-5-hydroxymethyl-2-methylpyrimidine => 4-Amino-2-methyl-5-(phosphooxymethyl)pyrimidine. ATP + 4-Amino-5-hydroxymethyl-2-methylpyrimidine <=> ADP + 4-Amino-2-methyl-5-(phosphooxymethyl)pyrimidine (R03471, EC 2.7.1.49). Catalysed by hydroxymethylpyrimidine/phosphomethylpyrimidine kinase: JDY09_04080.
Enzyme N6-(dihydrolipoyl)lysine <=> Enzyme N6-(lipoyl)lysine. Enzyme N6-(dihydrolipoyl)lysine + NAD+ <=> Enzyme N6-(lipoyl)lysine + NADH + H+ (R07618, EC 1.8.1.4). Catalysed by dihydrolipoyl dehydrogenase: lpdA (JDY09_00415).
L-Methionine => S-Adenosyl-L-methionine. Orthophosphate + Diphosphate + S-Adenosyl-L-methionine <=> ATP + L-Methionine + H2O (R00177, EC 2.5.1.6). Catalysed by S-adenosylmethionine synthetase: JDY09_03840.
Nicotinamide => Nicotinate. Nicotinamide + H2O <=> Nicotinate + Ammonia (R01268, EC 3.5.1.19). Catalysed by nicotinamidase/pyrazinamidase: pncA (JDY09_06505).
Nicotinate => Nicotinate D-ribonucleotide. Nicotinate D-ribonucleotide + Diphosphate + ADP + Orthophosphate <=> Nicotinate + 5-Phospho-alpha-D-ribose 1-diphosphate + ATP + H2O + H+ (R01724, EC 6.3.4.21). Catalysed by nicotinate phosphoribosyltransferase: JDY09_09510.
Cob(I)alamin => Cobamide coenzyme. ATP + Cob(I)alamin <=> Triphosphate + Cobamide coenzyme (R01492, EC 2.5.1.17). Catalysed by cob(I)alamin adenosyltransferase: JDY09_06490; cob(I)alamin adenosyltransferase: cobO.
THF-polyglutamate <=> THF-polyglutamate. ATP + THF-polyglutamate(n) + L-Glutamate <=> ADP + Orthophosphate + THF-polyglutamate(n+1) (R04241, EC 6.3.2.17). Catalysed by dihydrofolate synthase / folylpolyglutamate synthase: JDY09_06295.

Other genes on the map:
folK (JDY09_07840): 2-amino-4-hydroxy-6-hydroxymethyldihydropteridine diphosphokinase [K00950; EC 2.7.6.3]

Name of this pathway: Biosynthesis of cofactors - Thermoleophilum album
KEGG pathway talu01240
Class: Pathway map

Modules complete in this genome:
Adenine ribonucleotide biosynthesis, IMP => ADP,ATP (M00049)
Pyrimidine ribonucleotide biosynthesis, UMP => UDP/UTP,CDP/CTP (M00052)
NAD biosynthesis, aspartate => quinolinate => NAD (M00115)
Coenzyme A biosynthesis, pantothenate => CoA (M00120)
Lipoic acid biosynthesis, plants and bacteria, octanoyl-ACP => dihydrolipoyl-E2/H (M00881)
Pyridoxal phosphate biosynthesis, R5P + glyceraldehyde-3P + glutamine => pyridoxal-P (M00916)
